A KEGG organism pathway
Organism: Micromonospora sp. L5 (Prokaryotes > Bacteria > Actinomycetota > Micromonospora)
Projected from a reference pathway through KEGG orthologs, so not all of it need apply to this organism.

## Reaction sequence 1
1. beta-D-Glucose 6-phosphate => D-Glucono-1,5-lactone 6-phosphate. beta-D-Glucose 6-phosphate + NADP+ <=> D-Glucono-1,5-lactone 6-phosphate + NADPH + H+ (R02736, EC 1.1.1.363, 1.1.1.49). Catalysed by glucose-6-phosphate 1-dehydrogenase: ML5_3973. Alternatively: beta-D-Glucose 6-phosphate + NAD+ <=> D-Glucono-1,5-lactone 6-phosphate + NADH + H+ (R10907, EC 1.1.1.363). Catalysed by glucose-6-phosphate 1-dehydrogenase: ML5_3973.
2. D-Glucono-1,5-lactone 6-phosphate => 6-Phospho-D-gluconate. D-Glucono-1,5-lactone 6-phosphate + H2O <=> 6-Phospho-D-gluconate (R02035, EC 3.1.1.31). Catalysed by 6-phosphogluconolactonase: ML5_3971; 6-phosphogluconolactonase: ML5_3255.
3. 6-Phospho-D-gluconate => D-Ribulose 5-phosphate. 6-Phospho-D-gluconate + NADP+ <=> D-Ribulose 5-phosphate + CO2 + NADPH + H+ (R01528, EC 1.1.1.44). Catalysed by 6-phosphogluconate dehydrogenase: ML5_0003, ML5_3464. Alternatively: 6-Phospho-D-gluconate + NAD+ <=> D-Ribulose 5-phosphate + CO2 + NADH + H+ (R10221, EC 1.1.1.343). Catalysed by 6-phosphogluconate dehydrogenase: ML5_0003, ML5_3464.
4. D-Ribulose 5-phosphate <=> D-Xylulose 5-phosphate (R01529, EC 5.1.3.1). Catalysed by ribulose-phosphate 3-epimerase: ML5_2466.
5. From the product of step 3: D-Ribulose 5-phosphate <=> D-Ribose 5-phosphate. D-Ribose 5-phosphate <=> D-Ribulose 5-phosphate (R01056, EC 5.3.1.6). Catalysed by ribose 5-phosphate isomerase B: ML5_3370.
6. D-Ribose 5-phosphate + D-Xylulose 5-phosphate <=> Sedoheptulose 7-phosphate + D-Glyceraldehyde 3-phosphate. Sedoheptulose 7-phosphate + D-Glyceraldehyde 3-phosphate <=> D-Ribose 5-phosphate + D-Xylulose 5-phosphate (R01641, EC 2.2.1.1). Catalysed by transketolase: ML5_3976, ML5_5095, ML5_6122, ML5_6123.
7. Sedoheptulose 7-phosphate + D-Glyceraldehyde 3-phosphate <=> D-Erythrose 4-phosphate + D-Fructose 6-phosphate (R08575, EC 2.2.1.2). Catalysed by transaldolase: ML5_3975.
8. D-Erythrose 4-phosphate + D-Xylulose 5-phosphate <=> D-Fructose 6-phosphate + D-Glyceraldehyde 3-phosphate. D-Fructose 6-phosphate + D-Glyceraldehyde 3-phosphate <=> D-Erythrose 4-phosphate + D-Xylulose 5-phosphate (R01067, EC 2.2.1.1). Catalysed by transketolase: ML5_3976, ML5_5095, ML5_6122, ML5_6123.
9. D-Fructose 6-phosphate <=> alpha-D-Glucose 6-phosphate. alpha-D-Glucose 6-phosphate <=> D-Fructose 6-phosphate (R13199, EC 5.3.1.9). Catalysed by glucose-6-phosphate isomerase: ML5_3974, ML5_4804; glucose/mannose-6-phosphate isomerase: ML5_1241.
10. alpha-D-Glucose 6-phosphate <=> beta-D-Glucose 6-phosphate (R02739, EC 5.3.1.9). Catalysed by glucose-6-phosphate isomerase: ML5_3974, ML5_4804; glucose/mannose-6-phosphate isomerase: ML5_1241.

## Reaction sequence 2
1. alpha-D-Glucose => alpha-D-Glucose 6-phosphate. ATP + alpha-D-Glucose <=> ADP + alpha-D-Glucose 6-phosphate (R01786, EC 2.7.1.2). Catalysed by glucokinase: ML5_1586, ML5_2716, ML5_3758, ML5_4104, ML5_5718. Alternatively: Polyphosphate + alpha-D-Glucose <=> Polyphosphate + alpha-D-Glucose 6-phosphate (R02189, EC 2.7.1.63). Catalysed by polyphosphate glucokinase: ML5_2875.
2. alpha-D-Glucose 6-phosphate <=> D-Fructose 6-phosphate. Reaction R13199 (ML5_3974, ML5_4804, ML5_1241), as in step 9 of reaction sequence 1.
3. D-Fructose 6-phosphate => D-Fructose 1,6-bisphosphate. ATP + D-Fructose 6-phosphate <=> ADP + D-Fructose 1,6-bisphosphate (R00756, EC 2.7.1.11). Catalysed by ATP-dependent phosphofructokinase / diphosphate-dependent phosphofructokinase: ML5_3770.
4. D-Fructose 1,6-bisphosphate <=> Glycerone phosphate + D-Glyceraldehyde 3-phosphate (R01068, EC 4.1.2.13). Catalysed by fructose-bisphosphate aldolase, class II: ML5_0170.
5. Glycerone phosphate <=> D-Glyceraldehyde 3-phosphate. D-Glyceraldehyde 3-phosphate <=> Glycerone phosphate (R01015, EC 5.3.1.1). Catalysed by triosephosphate isomerase (TIM): ML5_3968.
6. D-Glyceraldehyde 3-phosphate <=> 3-Phospho-D-glyceroyl phosphate. D-Glyceraldehyde 3-phosphate + Orthophosphate + NAD+ <=> 3-Phospho-D-glyceroyl phosphate + NADH + H+ (R01061, EC 1.2.1.12). Catalysed by glyceraldehyde 3-phosphate dehydrogenase (phosphorylating): ML5_3966.
7. 3-Phospho-D-glyceroyl phosphate <=> 3-Phospho-D-glycerate. ATP + 3-Phospho-D-glycerate <=> ADP + 3-Phospho-D-glyceroyl phosphate (R01512, EC 2.7.2.3). Catalysed by phosphoglycerate kinase: ML5_3967.
8. 3-Phospho-D-glycerate <=> 2-Phospho-D-glycerate. 2-Phospho-D-glycerate <=> 3-Phospho-D-glycerate (R01518, EC 5.4.2.11). Catalysed by 2,3-bisphosphoglycerate-dependent phosphoglycerate mutase: ML5_2821; 2,3-bisphosphoglycerate-dependent phosphoglycerate mutase: ML5_4931.
9. 2-Phospho-D-glycerate <=> Phosphoenolpyruvate. 2-Phospho-D-glycerate <=> Phosphoenolpyruvate + H2O (R00658, EC 4.2.1.11). Catalysed by enolase 1/2/3: ML5_1134.
10. Phosphoenolpyruvate => Pyruvate. ATP + Pyruvate <=> ADP + Phosphoenolpyruvate (R00200, EC 2.7.1.40). Catalysed by pyruvate kinase: ML5_3902.

## Reaction sequence 3
1. Acetyl-CoA + Oxaloacetate <=> Citrate. Citrate + CoA <=> Acetyl-CoA + H2O + Oxaloacetate (R00351, EC 2.3.3.1). Catalysed by citrate synthase: ML5_0706, ML5_5549.
2. Citrate => Isocitrate. Citrate <=> cis-Aconitate + H2O (R01325, EC 4.2.1.3). Catalysed by aconitate hydratase A / 2-methylisocitrate dehydratase: ML5_4033. Then: Isocitrate <=> cis-Aconitate + H2O (R01900, EC 4.2.1.3). Catalysed by aconitate hydratase A / 2-methylisocitrate dehydratase: ML5_4033. Alternatively: Citrate <=> Isocitrate (R01324, EC 4.2.1.3). Catalysed by aconitate hydratase A / 2-methylisocitrate dehydratase: ML5_4033.
3. Isocitrate => 2-Oxoglutarate. Isocitrate + NADP+ <=> Oxalosuccinate + NADPH + H+ (R01899, EC 1.1.1.42). Catalysed by isocitrate dehydrogenase: ML5_0474. Then: Oxalosuccinate <=> 2-Oxoglutarate + CO2 (R00268, EC 1.1.1.42). Catalysed by isocitrate dehydrogenase: ML5_0474. Alternatively: Isocitrate + NADP+ <=> 2-Oxoglutarate + CO2 + NADPH + H+ (R00267, EC 1.1.1.42). Catalysed by isocitrate dehydrogenase: ML5_0474.
4. 2-Oxoglutarate + Enzyme N6-(lipoyl)lysine => [Dihydrolipoyllysine-residue succinyltransferase] S-succinyldihydrolipoyllysine. 2-Oxoglutarate + Thiamin diphosphate <=> 3-Carboxy-1-hydroxypropyl-ThPP + CO2 (R00621, EC 1.2.4.2). Catalysed by multifunctional 2-oxoglutarate metabolism enzyme: ML5_3070. Then: 3-Carboxy-1-hydroxypropyl-ThPP + Enzyme N6-(lipoyl)lysine <=> [Dihydrolipoyllysine-residue succinyltransferase] S-succinyldihydrolipoyllysine + Thiamin diphosphate (R03316, EC 1.2.4.2). Catalysed by multifunctional 2-oxoglutarate metabolism enzyme: ML5_3070. Alternatively: 2-Oxoglutarate + Enzyme N6-(lipoyl)lysine <=> [Dihydrolipoyllysine-residue succinyltransferase] S-succinyldihydrolipoyllysine + CO2 (R01700, EC 1.2.4.2). Catalysed by multifunctional 2-oxoglutarate metabolism enzyme: ML5_3070.
5. [Dihydrolipoyllysine-residue succinyltransferase] S-succinyldihydrolipoyllysine => Succinyl-CoA + Enzyme N6-(dihydrolipoyl)lysine. Succinyl-CoA + Enzyme N6-(dihydrolipoyl)lysine <=> CoA + [Dihydrolipoyllysine-residue succinyltransferase] S-succinyldihydrolipoyllysine (R02570, EC 2.3.1.61). Catalysed by multifunctional 2-oxoglutarate metabolism enzyme: ML5_3070.
6. Enzyme N6-(dihydrolipoyl)lysine => Enzyme N6-(lipoyl)lysine. Enzyme N6-(dihydrolipoyl)lysine + NAD+ <=> Enzyme N6-(lipoyl)lysine + NADH + H+ (R07618, EC 1.8.1.4). Catalysed by dihydrolipoyl dehydrogenase: ML5_3701.
* Alternative to steps 4-5: 2-Oxoglutarate <=> Succinyl-CoA. 2 Reduced ferredoxin + Succinyl-CoA + CO2 + 2 H+ <=> 2 Oxidized ferredoxin + 2-Oxoglutarate + CoA (R01197, EC 1.2.7.11, 1.2.7.3). Catalysed by 2-oxoglutarate/2-oxoacid ferredoxin oxidoreductase subunit alpha: ML5_0900; 2-oxoglutarate/2-oxoacid ferredoxin oxidoreductase subunit beta: ML5_0899.
7. Succinyl-CoA <=> Succinate. ATP + Succinate + CoA <=> ADP + Orthophosphate + Succinyl-CoA (R00405, EC 6.2.1.5). Catalysed by succinyl-CoA synthetase alpha subunit: ML5_0490; succinyl-CoA synthetase beta subunit: ML5_0491.
8. Succinate <=> Fumarate. Quinone + Succinate <=> Hydroquinone + Fumarate (R02164, EC 1.3.5.1). Catalysed by succinate dehydrogenase flavoprotein subunit: ML5_2258, ML5_2958; succinate dehydrogenase iron-sulfur subunit: ML5_2257, ML5_2957; succinate dehydrogenase cytochrome b subunit: ML5_2259.
9. Fumarate <=> (S)-Malate. (S)-Malate <=> Fumarate + H2O (R01082, EC 4.2.1.2). Catalysed by fumarate hydratase, class I: ML5_2679; fumarate hydratase, class II: ML5_2681.
10. (S)-Malate <=> Oxaloacetate. (S)-Malate + NAD+ <=> Oxaloacetate + NADH + H+ (R00342, EC 1.1.1.37). Catalysed by malate dehydrogenase: ML5_0476.

## Reaction sequence 4
1. Glycine + Lipoylprotein <=> [Protein]-S8-aminomethyldihydrolipoyllysine + CO2 (R03425, EC 1.4.4.2). Catalysed by glycine cleavage system P protein (glycine dehydrogenase): ML5_5185.
2. [Protein]-S8-aminomethyldihydrolipoyllysine + Tetrahydrofolate <=> Dihydrolipoylprotein + 5,10-Methylenetetrahydrofolate + Ammonia (R04125, EC 2.1.2.10). Catalysed by glycine cleavage system T protein (aminomethyltransferase): ML5_3704, ML5_4366.
3. Dihydrolipoylprotein => Lipoylprotein. Dihydrolipoylprotein + NAD+ <=> Lipoylprotein + NADH + H+ (R03815, EC 1.8.1.4). Catalysed by dihydrolipoyl dehydrogenase: ML5_3701.
4. From the substrate of step 2: Glycine + Tetrahydrofolate => Ammonia + 5,10-Methylenetetrahydrofolate. Glycine + Tetrahydrofolate + NAD+ <=> 5,10-Methylenetetrahydrofolate + Ammonia + CO2 + NADH + H+ (R01221, EC 1.4.1.27). Catalysed by glycine cleavage system P protein (glycine dehydrogenase): ML5_5185; dihydrolipoyl dehydrogenase: ML5_3701; glycine cleavage system T protein (aminomethyltransferase): ML5_3704, ML5_4366; glycine cleavage system H protein: ML5_4367, ML5_5175.

## Reaction sequence 5
1. Acetyl-CoA <=> Acetyl phosphate. Acetyl-CoA + Orthophosphate <=> CoA + Acetyl phosphate (R00230, EC 2.3.1.8). Catalysed by phosphate acetyltransferase: ML5_3066.
2. Acetyl phosphate <=> Acetate. ATP + Acetate <=> ADP + Acetyl phosphate (R00315, EC 2.7.2.1). Catalysed by acetate kinase: ML5_3065.

## Reaction sequence 6 (genes listed for only part of it)
1. CO2 + D-Ribulose 1,5-bisphosphate => 3-Phospho-D-glycerate. Reaction R00024. No gene is listed for this step.
2. 3-Phospho-D-glycerate <=> 3-Phospho-D-glyceroyl phosphate. Reaction R01512 (ML5_3967), as in step 7 of reaction sequence 2.
3. 3-Phospho-D-glyceroyl phosphate <=> D-Glyceraldehyde 3-phosphate. Reaction R01061 (ML5_3966), as in step 6 of reaction sequence 2.
4. D-Glyceraldehyde 3-phosphate <=> Glycerone phosphate. Reaction R01015 (ML5_3968), as in step 5 of reaction sequence 2.
5. D-Glyceraldehyde 3-phosphate + Glycerone phosphate <=> D-Fructose 1,6-bisphosphate. Reaction R01068 (ML5_0170), as in step 4 of reaction sequence 2.
6. D-Fructose 1,6-bisphosphate => D-Fructose 6-phosphate. D-Fructose 1,6-bisphosphate + H2O <=> D-Fructose 6-phosphate + Orthophosphate (R00762, EC 3.1.3.11). Catalysed by fructose-1,6-bisphosphatase II: ML5_1113.
7. D-Fructose 6-phosphate + D-Glyceraldehyde 3-phosphate <=> D-Erythrose 4-phosphate + D-Xylulose 5-phosphate. Reaction R01067 (ML5_3976, ML5_5095, ML5_6122, ML5_6123), as in step 8 of reaction sequence 1.
8. D-Erythrose 4-phosphate + Glycerone phosphate => Sedoheptulose 1,7-bisphosphate. Sedoheptulose 1,7-bisphosphate <=> Glycerone phosphate + D-Erythrose 4-phosphate (R01829, EC 4.1.2.13). Catalysed by fructose-bisphosphate aldolase, class II: ML5_0170.
9. From the product of step 7: D-Erythrose 4-phosphate + D-Fructose 6-phosphate <=> Sedoheptulose 7-phosphate + D-Glyceraldehyde 3-phosphate. Reaction R08575 (ML5_3975), as in step 7 of reaction sequence 1.
10. From the product of step 8: Sedoheptulose 1,7-bisphosphate => Sedoheptulose 7-phosphate. Reaction R01845. No gene is listed for this step.
11. Sedoheptulose 7-phosphate + D-Glyceraldehyde 3-phosphate <=> D-Ribose 5-phosphate + D-Xylulose 5-phosphate. Reaction R01641 (ML5_3976, ML5_5095, ML5_6122, ML5_6123), as in step 6 of reaction sequence 1.
12. D-Ribose 5-phosphate <=> D-Ribulose 5-phosphate. Reaction R01056 (ML5_3370), as in step 5 of reaction sequence 1.
13. From the product of step 11: D-Xylulose 5-phosphate <=> D-Ribulose 5-phosphate. Reaction R01529 (ML5_2466), as in step 4 of reaction sequence 1.
14. D-Ribulose 5-phosphate => D-Ribulose 1,5-bisphosphate. Reaction R01523. No gene is listed for this step.

## Reaction sequence 7 (genes listed for only part of it)
1. Acetyl-CoA <=> Pyruvate. 2 Reduced ferredoxin + Acetyl-CoA + CO2 + 2 H+ <=> 2 Oxidized ferredoxin + Pyruvate + CoA (R01196, EC 1.2.7.11). Catalysed by 2-oxoglutarate/2-oxoacid ferredoxin oxidoreductase subunit alpha: ML5_0900; 2-oxoglutarate/2-oxoacid ferredoxin oxidoreductase subunit beta: ML5_0899.
2. Pyruvate => Phosphoenolpyruvate. ATP + Pyruvate + Orthophosphate <=> AMP + Phosphoenolpyruvate + Diphosphate (R00206, EC 2.7.9.1). Catalysed by pyruvate, orthophosphate dikinase: ML5_2503, ML5_3487.
3. Phosphoenolpyruvate => Oxaloacetate. Orthophosphate + Oxaloacetate <=> H2O + Phosphoenolpyruvate + CO2 (R00345, EC 4.1.1.31). Catalysed by phosphoenolpyruvate carboxylase: ML5_1124.
4. Oxaloacetate <=> (S)-Malate. Reaction R00342 (ML5_0476), as in step 10 of reaction sequence 3.
5. (S)-Malate <=> Fumarate. Reaction R01082 (ML5_2679, ML5_2681), as in step 9 of reaction sequence 3.
6. Fumarate <=> Succinate. Reaction R02164 (ML5_2258, ML5_2958, ML5_2257, ML5_2957, ML5_2259), as in step 8 of reaction sequence 3.
7. Succinate <=> Succinyl-CoA. Reaction R00405 (ML5_0490, ML5_0491), as in step 7 of reaction sequence 3.
8. Succinyl-CoA <=> 2-Oxoglutarate. Reaction R01197 (ML5_0900, ML5_0899), as in the alternative to steps 4-5 of reaction sequence 3.
9. 2-Oxoglutarate <=> Isocitrate. Reaction R00267 (ML5_0474), as in step 3 of reaction sequence 3.
10. Isocitrate => cis-Aconitate. Reaction R01900 (ML5_4033), as in step 2 of reaction sequence 3.
11. cis-Aconitate => Citrate. Reaction R01325 (ML5_4033), as in step 2 of reaction sequence 3.
12. Citrate => (3S)-Citryl-CoA. Reaction R01322. No gene is listed for this step.
13. (3S)-Citryl-CoA => Oxaloacetate + Acetyl-CoA. Reaction R00354. No gene is listed for this step.

## Reaction sequence 8 (genes listed for only part of it)
1. D-Gluconic acid => 2-Dehydro-3-deoxy-D-gluconate. Reaction R01538. No gene is listed for this step.
2. 2-Dehydro-3-deoxy-D-gluconate => 2-Dehydro-3-deoxy-6-phospho-D-gluconate. ATP + 2-Dehydro-3-deoxy-D-gluconate <=> ADP + 2-Dehydro-3-deoxy-6-phospho-D-gluconate (R01541, EC 2.7.1.45). Catalysed by 2-dehydro-3-deoxygluconokinase: ML5_4856.
3. 2-Dehydro-3-deoxy-6-phospho-D-gluconate <=> D-Glyceraldehyde 3-phosphate + Pyruvate (R05605, EC 4.1.2.14). Catalysed by 2-dehydro-3-deoxyphosphogluconate aldolase / (4S)-4-hydroxy-2-oxoglutarate aldolase: ML5_4857.
4. D-Glyceraldehyde 3-phosphate <=> 3-Phospho-D-glyceroyl phosphate. Reaction R01061 (ML5_3966), as in step 6 of reaction sequence 2.
5. 3-Phospho-D-glyceroyl phosphate <=> 3-Phospho-D-glycerate. Reaction R01512 (ML5_3967), as in step 7 of reaction sequence 2.

## Reaction sequence 9 (genes listed for only part of it)
1. 3-Phospho-D-glycerate => 3-Phosphonooxypyruvate. 3-Phospho-D-glycerate + NAD+ <=> 3-Phosphonooxypyruvate + NADH + H+ (R01513, EC 1.1.1.95). Catalysed by D-3-phosphoglycerate dehydrogenase / 2-oxoglutarate reductase: ML5_1551.
2. 3-Phosphonooxypyruvate => O-Phospho-L-serine. O-Phospho-L-serine + 2-Oxoglutarate <=> 3-Phosphonooxypyruvate + L-Glutamate (R04173, EC 2.6.1.52). Catalysed by phosphoserine aminotransferase: ML5_0705.
3. O-Phospho-L-serine => L-Serine. Reaction R00582. No gene is listed for this step.

## Further reactions
* Acetyl-CoA => Malonyl-CoA. ATP + Acetyl-CoA + HCO3- <=> ADP + Orthophosphate + Malonyl-CoA (R00742, EC 6.4.1.2). Catalysed by acetyl-CoA carboxylase, biotin carboxylase subunit: ML5_0058, ML5_4896; acetyl-CoA carboxylase biotin carboxyl carrier protein: ML5_3040, ML5_4895; acetyl-CoA/propionyl-CoA/long-chain acyl-CoA carboxylase, biotin carboxylase, biotin carboxyl carrier protein: ML5_1073.
* 3-Hydroxypropionyl-CoA => Propenoyl-CoA. 3-Hydroxypropionyl-CoA <=> Propenoyl-CoA + H2O (R03045, EC 4.2.1.17). Catalysed by 3-hydroxyacyl-CoA dehydrogenase / enoyl-CoA hydratase / 3-hydroxybutyryl-CoA epimerase: ML5_2247.
* Propanoyl-CoA => (S)-Methylmalonyl-CoA. ATP + Propanoyl-CoA + HCO3- <=> ADP + Orthophosphate + (S)-Methylmalonyl-CoA (R01859, EC 6.4.1.3). Catalysed by acetyl-CoA/propionyl-CoA/long-chain acyl-CoA carboxylase, biotin carboxylase, biotin carboxyl carrier protein: ML5_1073; propionyl-CoA/long-chain acyl-CoA carboxylase carboxyl transferase subunit: ML5_1092.
* (S)-Methylmalonyl-CoA => (R)-Methylmalonyl-CoA. (R)-Methylmalonyl-CoA <=> (S)-Methylmalonyl-CoA (R02765, EC 5.1.99.1). Catalysed by methylmalonyl-CoA/ethylmalonyl-CoA epimerase: ML5_3211.
* (R)-Methylmalonyl-CoA <=> Succinyl-CoA (R00833, EC 5.4.99.2). Catalysed by methylmalonyl-CoA mutase, N-terminal domain: ML5_1053.
* Crotonoyl-CoA <=> (S)-3-Hydroxybutanoyl-CoA. (S)-3-Hydroxybutanoyl-CoA <=> Crotonoyl-CoA + H2O (R03026, EC 4.2.1.17). Catalysed by 3-hydroxyacyl-CoA dehydrogenase / enoyl-CoA hydratase / 3-hydroxybutyryl-CoA epimerase: ML5_2247.
* (S)-3-Hydroxybutanoyl-CoA <=> Acetoacetyl-CoA. (S)-3-Hydroxybutanoyl-CoA + NAD+ <=> Acetoacetyl-CoA + NADH + H+ (R01975, EC 1.1.1.35). Catalysed by 3-hydroxyacyl-CoA dehydrogenase / enoyl-CoA hydratase / 3-hydroxybutyryl-CoA epimerase: ML5_2247.
* Acetoacetyl-CoA <=> Acetyl-CoA. 2 Acetyl-CoA <=> CoA + Acetoacetyl-CoA (R00238, EC 2.3.1.9). Catalysed by acetyl-CoA C-acetyltransferase: ML5_0190, ML5_1158, ML5_2246, ML5_3212, ML5_4640.
* (2S)-Ethylmalonyl-CoA <=> (2R)-Ethylmalonyl-CoA (R09979, EC 5.1.99.1). Catalysed by methylmalonyl-CoA/ethylmalonyl-CoA epimerase: ML5_3211.
* (2R)-Ethylmalonyl-CoA <=> (2S)-Methylsuccinyl-CoA (R09292, EC 5.4.99.63). Catalysed by ethylmalonyl-CoA mutase: ML5_3195.
* Hydrogen peroxide => Oxygen. 2 Hydrogen peroxide <=> Oxygen + 2 H2O (R00009, EC 1.11.1.6). Catalysed by catalase: ML5_2151.
* Glycine => L-Serine. 5,10-Methylenetetrahydrofolate + Glycine + H2O <=> Tetrahydrofolate + L-Serine (R00945, EC 2.1.2.1). Catalysed by glycine hydroxymethyltransferase: ML5_3170, ML5_4368, ML5_4926.
* (S)-Malate <=> Pyruvate. (S)-Malate + NAD+ <=> Pyruvate + CO2 + NADH + H+ (R00214, EC 1.1.1.38). Catalysed by malate dehydrogenase (oxaloacetate-decarboxylating): ML5_1812, ML5_3059.
* 5,10-Methylenetetrahydromethanopterin => 5-Methyl-5,6,7,8-tetrahydromethanopterin. 5,10-Methylenetetrahydromethanopterin + Reduced coenzyme F420 <=> 5-Methyl-5,6,7,8-tetrahydromethanopterin + Coenzyme F420 (R04464, EC 1.5.98.2). Catalysed by 5,10-methylenetetrahydromethanopterin reductase: ML5_2085.
* Acetate => Acetyl-CoA. ATP + Acetate + CoA <=> AMP + Diphosphate + Acetyl-CoA (R00235, EC 6.2.1.1). Catalysed by acetyl-CoA synthetase: ML5_0403.
* 10-Formyltetrahydrofolate => 5,10-Methenyltetrahydrofolate. 5,10-Methenyltetrahydrofolate + H2O <=> 10-Formyltetrahydrofolate + H+ (R01655, EC 3.5.4.9). Catalysed by methylenetetrahydrofolate dehydrogenase (NADP+) / methenyltetrahydrofolate cyclohydrolase: ML5_0477, ML5_5193.
* 5,10-Methenyltetrahydrofolate => 5,10-Methylenetetrahydrofolate. 5,10-Methylenetetrahydrofolate + NADP+ <=> 5,10-Methenyltetrahydrofolate + NADPH (R01220, EC 1.5.1.5). Catalysed by methylenetetrahydrofolate dehydrogenase (NADP+) / methenyltetrahydrofolate cyclohydrolase: ML5_0477, ML5_5193.
* 5,10-Methylenetetrahydrofolate => 5-Methyltetrahydrofolate. 5-Methyltetrahydrofolate + NAD+ <=> 5,10-Methylenetetrahydrofolate + NADH + H+ (R07168, EC 1.5.1.54). Catalysed by methylenetetrahydrofolate reductase (NADH): ML5_3798.
* Propanoyl-CoA => Propenoyl-CoA. Propanoyl-CoA + Oxygen <=> Propenoyl-CoA + Hydrogen peroxide (R12356, EC 1.3.3.6). Catalysed by acyl-CoA oxidase: ML5_4604.
* 3-Oxopropanoate => Acetyl-CoA. 3-Oxopropanoate + CoA + NAD+ <=> Acetyl-CoA + CO2 + NADH + H+ (R00705, EC 1.2.1.18, 1.2.1.27). Catalysed by malonate-semialdehyde dehydrogenase (acetylating) / methylmalonate-semialdehyde dehydrogenase: ML5_3235.
* 3-Oxopropanoate => Acetyl-CoA. 3-Oxopropanoate + CoA + NADP+ <=> Acetyl-CoA + CO2 + NADPH + H+ (R00706, EC 1.2.1.18). Catalysed by malonate-semialdehyde dehydrogenase (acetylating) / methylmalonate-semialdehyde dehydrogenase: ML5_3235.
* O-Acetyl-L-serine + Hydrogen sulfide => L-Cysteine. O-Acetyl-L-serine + Hydrogen sulfide <=> L-Cysteine + Acetate (R00897, EC 2.5.1.47). Catalysed by cysteine synthase: ML5_0328.
* D-Ribose 5-phosphate <=> 5-Phospho-alpha-D-ribose 1-diphosphate. ATP + D-Ribose 5-phosphate <=> AMP + 5-Phospho-alpha-D-ribose 1-diphosphate (R01049, EC 2.7.6.1). Catalysed by ribose-phosphate pyrophosphokinase: ML5_0996, ML5_3022.
* (Z)-But-2-ene-1,2,3-tricarboxylate <=> (2S,3R)-3-Hydroxybutane-1,2,3-tricarboxylate. (2S,3R)-3-Hydroxybutane-1,2,3-tricarboxylate <=> (Z)-But-2-ene-1,2,3-tricarboxylate + H2O (R04425, EC 4.2.1.99). Catalysed by aconitate hydratase A / 2-methylisocitrate dehydratase: ML5_4033.
* Pyruvate => Acetyl-CoA. Pyruvate + CoA + NAD+ <=> Acetyl-CoA + CO2 + NADH + H+ (R00209, EC 1.2.1.104). Catalysed by pyruvate dehydrogenase E1 component: ML5_1527, ML5_3594; dihydrolipoyl dehydrogenase: ML5_3701; pyruvate dehydrogenase E2 component (dihydrolipoyllysine-residue acetyltransferase): ML5_3700.
* Butanoyl-CoA => Crotonoyl-CoA. Butanoyl-CoA + FAD <=> FADH2 + Crotonoyl-CoA (R01175, EC 1.3.3.6). Catalysed by acyl-CoA oxidase: ML5_4604.
* Crotonoyl-CoA => Butanoyl-CoA. Butanoyl-CoA + NADP+ <=> Crotonoyl-CoA + NADPH + H+ (R09738, EC 1.3.1.86). Catalysed by crotonyl-CoA reductase: ML5_3210.
* (S)-3-Hydroxybutanoyl-CoA <=> Acetoacetyl-CoA. (S)-3-Hydroxybutanoyl-CoA + NADP+ <=> Acetoacetyl-CoA + NADPH + H+ (R01976, EC 1.1.1.157). Catalysed by 3-hydroxybutyryl-CoA dehydrogenase: ML5_0212, ML5_3188, ML5_3202, ML5_4639.
* 2-Oxoglutarate => Succinyl-CoA. 2-Oxoglutarate + CoA + NAD+ <=> Succinyl-CoA + CO2 + NADH + H+ (R08549, EC 1.2.1.105). Catalysed by dihydrolipoyl dehydrogenase: ML5_3701; multifunctional 2-oxoglutarate metabolism enzyme: ML5_3070.
* alpha-D-Glucose 6-phosphate <=> beta-D-Fructose 6-phosphate (R02740, EC 5.3.1.9). Catalysed by glucose-6-phosphate isomerase: ML5_3974, ML5_4804; glucose/mannose-6-phosphate isomerase: ML5_1241.
* L-Serine => Ammonia + Pyruvate. L-Serine <=> Pyruvate + Ammonia (R00220, EC 4.3.1.17, 4.3.1.19). Catalysed by L-serine dehydratase: ML5_0715, ML5_4370; threonine dehydratase: ML5_1177, ML5_1226, ML5_3654.
* Formate => CO2. Formate + NAD+ <=> H+ + CO2 + NADH (R00519, EC 1.17.1.9). Catalysed by formate dehydrogenase major subunit: ML5_5155; formate dehydrogenase iron-sulfur subunit: ML5_5156.
* D-Gluconic acid => 6-Phospho-D-gluconate. ATP + D-Gluconic acid <=> ADP + 6-Phospho-D-gluconate (R01737, EC 2.7.1.12). Catalysed by gluconokinase: ML5_1317, ML5_4131.
* Formaldehyde => Formate. Formaldehyde + NAD+ + H2O <=> Formate + NADH + H+ (R00604, EC 1.2.1.46). Catalysed by glutathione-independent formaldehyde dehydrogenase: ML5_0452, ML5_0729.
* Formaldehyde => Formate. S-(Hydroxymethyl)glutathione + NAD+ <=> S-Formylglutathione + NADH + H+ (R06983, EC 1.1.1.284). Catalysed by S-(hydroxymethyl)glutathione dehydrogenase / alcohol dehydrogenase: ML5_2392.
* Formamide => Formate + Ammonia. Formamide + H2O <=> Formate + Ammonia (R00524, EC 3.5.1.49). Catalysed by formamidase: ML5_2040.

## Other genes on the map
* ML5_2933: Alcohol dehydrogenase GroES domain protein [K22969; EC 1.1.1.47]

This pathway is Carbon metabolism - Micromonospora sp. L5.
KEGG pathway mil01200
Class: Pathway map

Carbon metabolism is the most basic aspect of life. This map presents an overall view of central carbon metabolism, where the number of carbons is shown for each compound denoted by a circle, excluding a cofactor (CoA, CoM, THF, or THMPT) that is replaced by an asterisk. The map contains carbon utilization pathways of glycolysis (map00010), pentose phosphate pathway (map00030), and citrate cycle (map00020), and six known carbon fixation pathways (map00710 and map00720) as well as some pathways of methane metabolism (map00680). The six carbon fixation pathways are: (1) reductive pentose phosphate cycle (Calvin cycle) in plants and cyanobacteria that perform oxygenic photosynthesis, (2) reductive citrate cycle in photosynthetic green sulfur bacteria and some chemolithoautotrophs, (3) 3-hydroxypropionate bi-cycle in photosynthetic green nonsulfur bacteria, two variants of 4-hydroxybutyrate pathways in Crenarchaeota called (4) hydroxypropionate-hydroxybutyrate cycle and (5) dicarboxylate-hydroxybutyrate cycle, and (6) reductive acetyl-CoA pathway in methanogenic bacteria.

## Modules complete in this genome
* Citrate cycle, first carbon oxidation, oxaloacetate => 2-oxoglutarate (M00010)
* Citrate cycle, second carbon oxidation, 2-oxoglutarate => oxaloacetate (M00011)
* Glycolysis, core module involving three-carbon compounds (M00002)
* Pentose phosphate pathway (Pentose phosphate cycle) (M00004)
* PRPP biosynthesis, ribose-5P => PRPP (M00005)
* Pentose phosphate pathway, oxidative phase, glucose-6P => ribulose-5P (M00006)
* Glycolysis (Embden-Meyerhof pathway), glucose => pyruvate (M00001)
* Pentose phosphate pathway, non-oxidative phase, fructose-6P => ribose-5P (M00007)
* Citrate cycle (TCA cycle, Krebs cycle) (M00009)
* Glycine cleavage system (M00621)
* Phosphate acetyltransferase-acetate kinase pathway, acetyl-CoA => acetate (M00579)
* CAM (Crassulacean acid metabolism), dark (M00168)
* Pyruvate oxidation, pyruvate => acetyl-CoA (M00307)
